Fructose and mannose metabolism in an organism or community that the file does not name
Subsystem of Longilinea_sp (FreilichLab/Supplementary_methanogenesis), a genome-scale metabolic model of an organism or community that the file does not name. It holds 7 reactions and 6 genes.
The model file names no subsystems; reactions are grouped by the subsystem or pathway that their identifiers have in BiGG, VMH, KEGG or MetaCyc, so a group may be only a fragment of its pathway.

reaction | equation | compartment | EC | gene rule | PMID
ATP:D-fructose-1-phosphate 6-phosphotransferase | D-fructose-1-phosphate + ATP ⇌ ADP + D-fructose-1,6-bisphosphate | cytosol_0 | 2.7.1.56 | fig_6666666_929602_peg_177 | -
GDP-L-fucose:NADP+ 4-oxidoreductase (3,5-epimerizing) | NADP + GDP-L-fucose ⇌ H+ + GDP-4-dehydro-D-rhamnose + NADPH | cytosol_0 | 1.1.1.271 | fig_6666666_929602_peg_136 | -
GDP:D-mannose-1-phosphate guanylyltransferase | D-Mannose1-phosphate + GDP ⇌ Phosphate + H+ + GDP-mannose | cytosol_0 | 2.7.7.22 | fig_6666666_929602_peg_1418 | -
Reaction Added from: gene association: original name:GTP:alpha-D-mannose-1-phosphate guanylyltransferase added from:Thermomicrobium_SEED_model | D-Mannose1-phosphate + GTP ⇌ GDP-mannose + PPi | cytosol_0 | 2.7.7.13 | - | -
GDP mannose 4 6 hydro lyase GDP 4 dehydro 6 deoxy D mannose forming | GDP-mannose → GDP-4-dehydro-D-rhamnose + H2O | cytosol_0 | 4.2.1.47 | fig_6666666_929602_peg_1867 or fig_6666666_929602_peg_1426 | -
Reaction Added from: gene association: original name:D-Fructose 2-phosphate phosphatase added from:Thermomicrobium_SEED_model | beta-D-Fructose 2-phosphate + H2O → Phosphate + H+ + D-Fructose | cytosol_0 | 3.1.3.- | - | -
L fucose aldose ketose isomerase | L-Fucose ⇌ L-Fuculose | cytosol_0 | 5.3.1.25, 5.3.1.3 | fig_6666666_929602_peg_1818 | -

Genes: fig_6666666_929602_peg_177, fig_6666666_929602_peg_136, fig_6666666_929602_peg_1418, fig_6666666_929602_peg_1818, fig_6666666_929602_peg_1867, fig_6666666_929602_peg_1426